EMBL GEMs Parvimonas micra KCOM 1535 ChDC B708: Exchange and demand reactions
Organism: Parvimonas micra KCOM 1535 ChDC B708
95 reactions.

Boundary reactions, extracellular space, both ways: H2O; 2',3'-Cyclic AMP; 2',3'-Cyclic CMP; 2',3'-Cyclic UMP; H+; 2-Phosphoglycolate; L-Leucine; 4-Aminobenzoate; L-Alanine; Chloride; 4-Aminobutanoate; Acetaldehyde; N-Acetyl-D-mannosamine; Phosphate; Riboflavin; Ammonium; Adenine; D-Alanyl-D-alanine; D-Alanine; Glycine; L-Threonine; L-Arginine; Fe3+; L-Lysine; L-Aspartate; L-Phenylalanine; Potassium; L-Proline; Butyrate (n-C4:0); Benzoate; Calcium; L-Citrulline; Magnesium; Mn2+; Co2+; Zinc; Formate; CO2; Coenzyme A; Cu2+; O2; L-Glutamate; Deoxyribose; D-Serine; D-Fructose 6-phosphate; Formaldehyde; Fe2+; Folate; Glycerophosphoglycerol; Galactitol; Reduced glutathione; D-Glyceraldehyde; Glycine betaine; Glycolate; Oxidized glutathione; Hydrogen peroxide; Guanine; Hydrogen sulfide; L-Histidine; Hypoxanthine; Hexanoate (n-C6:0); L-Isoleucine; L-alanine-L-glutamate; Two linked disacharide pentapeptide murein units (uncrosslinked, middle of chain); Two disacharide linked murein units, pentapeptide crosslinked tetrapeptide (A2pm->D-ala) (middle of chain); Two disacharide linked murein units, pentapeptide corsslinked tripeptide (A2pm->A2pm) (middle of chain); Three linked disacharide pentapeptide murein units (uncrosslinked, middle of chain); Three disacharide linked murein units (pentapeptide crosslinked tetrapeptide (A2pm->D-ala) tetrapeptide corsslinked tetrapeptide (A2pm->D-ala)) (middle of chain); Two disacharide linked murein units, tetrapeptide corsslinked tetrapeptide (A2pm->D-ala) (middle of chain); Three disacharide linked murein units (tetrapeptide crosslinked tetrapeptide (A2pm->D-ala) & tetrapeptide corsslinked tetrapeptide (A2pm->D-ala)) (middle of chain); Two linked disacharide pentapeptide and tetrapeptide murein units (uncrosslinked, middle of chain); Two linked disacharide tetrapeptide murein units (uncrosslinked, middle of chain); Two linked disacharide tetrapeptide and tripeptide murein units (uncrosslinked, middle of chain); Two linked disacharide pentapeptide and tripeptide murein units (uncrosslinked, middle of chain); L-Methionine Sulfoxide; Molybdate; Undecaprenyl-diphospho-N-acetylmuramoyl-(N-acetylglucosamine)-L-ala-D-glu-meso-2,6-diaminopimeloyl-D-ala-D-ala; Undecaprenyl diphosphate; Nicotinate; NMN; Nitrite; Phthiocerol dimycocerosate A (Mtb); (R)-Pantothenate; O-Phospho-L-serine; Putrescine; L-Tryptophan; L-Valine; Spermidine; Sulfur; Phosphotyrosine; Undecaprenyl phosphate; Uracil; Xanthosine.
Boundary reactions, cytosol, leaves the system: 4-Hydroxy-benzyl alcohol; Bis-molybdopterin guanine dinucleotide.